One subsystem of iPC815 (BioModels BIOMD0000001082), a genome-scale metabolic model of an unnamed organism: 1 reaction and 2 genes.
The model assigns no subsystems; reactions are grouped by the KEGG pathway of their KEGG reaction, so a group may be only a fragment of its pathway.

1. FMN reductase, EC 1.5.1.41, 1.5.1.42, 1.5.1.36, 1.5.1.39, 1.5.1.-
   FMN + H+ + NADH → Reduced FMN + NAD+  (cytosol)
   Genes: ssuE [YPO3623] or fre [YPO3768]

Genes: ssuE, fre

Subsystem: Biosynthesis of type II polyketide products